SRR9275272.asm1 (Gibbons-Lab/2021_microbiome_course_data): Alanine and Aspartate Metabolism
Organism: an organism or community that the file does not name
9 reactions and 13 genes.
The model file names no subsystems; reactions are grouped by the subsystem or pathway that their identifiers have in BiGG, VMH, KEGG or MetaCyc, so a group may be only a fragment of its pathway.

1. Alanine racemase, EC 5.1.1.1
   L-Alanine ⇌ D-Alanine  (cytosol)
   Genes: k141_75_115 or k141_82_122

2. L-alanine transaminase, EC 2.6.1.2
   2-Oxoglutarate + L-Alanine ⇌ L-Glutamate + Pyruvate  (cytosol)
   Genes: k141_75_18 or k141_80_91

3. Aspartate transaminase, EC 2.6.1.1
   2-Oxoglutarate + L-Aspartate ⇌ L-Glutamate + Oxaloacetate  (cytosol)
   Genes: k141_12_138 or k141_61_298 or k141_75_18 or k141_80_91 or k141_82_182

4. E L-alanine-alpha-keto acid aminotransferase, EC 2.6.1.12
   L-Alanine + Oxaloacetate ⇌ L-Aspartate + Pyruvate  (cytosol)
   Genes: k141_56_21

5. Asparagine synthase (glutamine-hydrolysing), EC 6.3.5.4
   L-Aspartate + ATP + L-Glutamine + H2O → AMP + L-Asparagine + L-Glutamate + H+ + Diphosphate  (cytosol)
   Genes: k141_45_40 or k141_46_103

6. L-asparaginase, EC 3.5.1.1, 3.5.1.38, 3.5.5.4
   L-Asparagine + H2O → L-Aspartate + Ammonium  (cytosol)
   Genes: k141_45_40 or k141_46_56

7. Asparagine synthetase, EC 6.3.1.1, 6.3.5.4
   L-Aspartate + ATP + Ammonium → AMP + L-Asparagine + H+ + Diphosphate  (cytosol)
   Genes: k141_46_103 or k141_54_41

8. L-aspartate oxidase, EC 1.4.3.16, 1.4.3.2
   L-Aspartate + H2O + O2 → Hydrogen peroxide + Ammonium + Oxaloacetate  (cytosol)
   Genes: k141_72_287

9. L-asparaginase, EC 3.5.1.1, 3.5.1.38, 3.5.5.4
   L-Asparagine + H2O → L-Aspartate + Ammonium  (periplasm)
   Genes: k141_46_56

Genes: k141_75_115, k141_82_122, k141_75_18, k141_80_91, k141_45_40, k141_46_56, k141_46_103, k141_54_41, k141_72_287, k141_12_138, k141_61_298, k141_82_182, k141_56_21